A KEGG organism pathway
Organism: Diaphorobacter sp. JS3050 (Prokaryotes > Bacteria > Betaproteobacteria > Diaphorobacter)
The steps and any description are KEGG's general ones. This genome's genes are matched to them by orthology.
Only part of this genome's gene assignments is listed here.

[Reaction sequence 1 (genes listed for only part of it)]
1. L-Glutamate => L-Glutamyl-tRNA(Glu). Reaction R05578.
2. L-Glutamyl-tRNA(Glu) => (S)-4-Amino-5-oxopentanoate. Reaction R04109.
3. (S)-4-Amino-5-oxopentanoate => 5-Aminolevulinate. 5-Aminolevulinate <=> (S)-4-Amino-5-oxopentanoate (R02272, EC 5.4.3.8). Catalysed by glutamate-1-semialdehyde 2,1-aminomutase: hemL (HND92_16055).
4. 5-Aminolevulinate => Porphobilinogen. 2 5-Aminolevulinate <=> Porphobilinogen + 2 H2O (R00036, EC 4.2.1.24). Catalysed by porphobilinogen synthase: hemB (HND92_01355).
5. Porphobilinogen => Hydroxymethylbilane. 4 Porphobilinogen + H2O <=> Hydroxymethylbilane + 4 Ammonia (R00084, EC 2.5.1.61). Catalysed by hydroxymethylbilane synthase: hemC (HND92_12955).
6. Hydroxymethylbilane => Uroporphyrinogen III. Reaction R03165.
7. Uroporphyrinogen III => Coproporphyrinogen III. Reaction R03197.
8. Coproporphyrinogen III => Protoporphyrinogen IX. Coproporphyrinogen III + Oxygen <=> Protoporphyrinogen IX + 2 CO2 + 2 H2O (R03220, EC 1.3.3.3). Catalysed by coproporphyrinogen III oxidase: hemF (HND92_10740). Alternatively: Coproporphyrinogen III + 2 S-Adenosyl-L-methionine <=> Protoporphyrinogen IX + 2 CO2 + 2 L-Methionine + 2 5'-Deoxyadenosine (R06895, EC 1.3.98.3). Catalysed by oxygen-independent coproporphyrinogen III oxidase: hemN (HND92_06310).
9. Protoporphyrinogen IX => Protoporphyrin. Reaction R03222 or R09489 or R12605.
10. Protoporphyrin => Heme. Reaction R00310.

[Further reactions]
* Uroporphyrinogen III => Precorrin 2. 2 S-Adenosyl-L-methionine + Uroporphyrinogen III <=> 2 S-Adenosyl-L-homocysteine + Precorrin 2 (R03194, EC 2.1.1.107). Catalysed by uroporphyrin-III C-methyltransferase: cobA (HND92_10675), cobA (HND92_12725); uroporphyrin-III C-methyltransferase: HND92_12965.
* Cobyrinate => Cob(II)yrinate a,c diamide. Cobyrinate + 2 L-Glutamine + 2 ATP + 2 H2O <=> Cob(II)yrinate a,c diamide + 2 L-Glutamate + 2 ADP + 2 Orthophosphate (R05815, EC 6.3.5.11). Catalysed by cobyrinic acid a,c-diamide synthase: HND92_06335.
* Hydrogenobyrinate => Hydrogenobyrinate a,c diamide. Hydrogenobyrinate + 2 L-Glutamine + 2 ATP + 2 H2O <=> Hydrogenobyrinate a,c diamide + 2 Orthophosphate + 2 L-Glutamate + 2 ADP (R05224, EC 6.3.5.9). Catalysed by cobyrinic acid a,c-diamide synthase: HND92_06335.
* Cob(II)yrinate a,c diamide => Adenosyl cobyrinate a,c diamide. 2 ATP + 2 Cob(II)yrinate a,c diamide + [Reduced NADPH---hemoprotein reductase] <=> 2 Triphosphate + 2 Adenosyl cobyrinate a,c diamide + [Oxidized NADPH---hemoprotein reductase] (R12184, EC 2.5.1.17). Catalysed by cob(I)alamin adenosyltransferase: cobO (HND92_06365).
* Dimethylbenzimidazole => N1-(5-Phospho-alpha-D-ribosyl)-5,6-dimethylbenzimidazole. Nicotinate D-ribonucleotide + Dimethylbenzimidazole <=> Nicotinate + N1-(5-Phospho-alpha-D-ribosyl)-5,6-dimethylbenzimidazole + H+ (R04148, EC 2.4.2.21). Catalysed by nicotinate-nucleotide--dimethylbenzimidazole phosphoribosyltransferase: cobT (HND92_13940).
* Cob(I)yrinate a,c diamide => Adenosyl cobyrinate a,c diamide. Cob(I)yrinate a,c diamide + ATP <=> Adenosyl cobyrinate a,c diamide + Triphosphate (R05220, EC 2.5.1.17). Catalysed by cob(I)alamin adenosyltransferase: cobO.
* Heme => Heme O. Heme + H2O + trans,trans-Farnesyl diphosphate <=> Heme O + Diphosphate (R07411, EC 2.5.1.141). Catalysed by heme o synthase: HND92_15785.
* Cob(I)alamin => Cobamide coenzyme. ATP + Cob(I)alamin <=> Triphosphate + Cobamide coenzyme (R01492, EC 2.5.1.17). Catalysed by cob(I)alamin adenosyltransferase: cobO.
* Cobinamide => Adenosyl cobinamide. ATP + Cobinamide <=> Triphosphate + Adenosyl cobinamide (R07268, EC 2.5.1.17). Catalysed by cob(I)alamin adenosyltransferase: cobO.

The pathway described above: Porphyrin metabolism - Diaphorobacter sp. JS3050
KEGG pathway dij00860
Class: Metabolism > Metabolism of cofactors and vitamins

[Modules complete in this genome]
* Heme biosynthesis, plants and bacteria, glutamate => heme (M00121)
* Cobalamin biosynthesis, cobyrinate a,c-diamide => cobalamin (M00122)
